CHONDROITIN SYNTHESIS in an organism or community that the file does not name
Subsystem of reduced_model_ZeLa_P2_Bio145 (LewisLabUCSD/iCHO3K), a genome-scale metabolic model of an organism or community that the file does not name. It holds 44 reactions and 40 genes.

1. UDP-D-galactose:D-xylose galactosyltransferase, Golgi apparatus
   udpgalactose + xyl-l-ser (protein) -> H+ + udp c9h11n2o12p2 + gal-xyl-l-ser (protein)  (Golgi apparatus)
   Genes: B4galt7

2. UDP-D-galactose:galactosylxylose galactosyltransferase, Golgi apparatus, EC 2.4.1.134
   udpgalactose + gal-xyl-l-ser (protein) -> H+ + udp c9h11n2o12p2 + (gal)2-xyl-l-ser (protein)  (Golgi apparatus)
   Genes: B3galt6

3. UDP-D-glucuronate:galactosylgalactosylxylose glucuronosyltransferase, Golgi apparatus
   udp-d-glucuronate + (gal)2-xyl-l-ser (protein) -> H+ + udp c9h11n2o12p2 + chondroitin sulfate/heparan sulfate linkage region (glca-(gal)2-xyl-l-ser (protein))  (Golgi apparatus)
   Genes: B3gat1 or B3gat3 or B3gat2

4. UDPGal-chondroitin acetylgalactosaminyltransferase I, Golgi
   udp-n-acetyl-d-galactosamine + chondroitin sulfate/heparan sulfate linkage region (glca-(gal)2-xyl-l-ser (protein)) -> H+ + udp c9h11n2o12p2 + chondroitin sulfate precursor (galnac-glca-(gal)2-xyl-l-ser (protein))  (Golgi apparatus)
   Genes: Csgalnact1 or Csgalnact2

5. chondroitin 4-sulfotransferase, Golgi apparatus
   2 3'-phosphoadenosine 5'-phosphosulfate; (2r,3s,4r,5r)-5-(6-amino-9h-purin-9-yl)-4-hydroxy-2-({[(sulfonatooxy)phosphinato]oxy}methyl)oxolan-3-yl phosphate + chondroitin sulfate precursor (galnac-glca-(gal)2-xyl-l-ser (protein)) -> 2 H+ + 2 adenosine 3',5'-bismonophosphate + chondroitin sulfate a (galnac4s-glca), b (idoa2s-galnac4s), and e (galnac4,6dis-glca), precursor 1  (Golgi apparatus)
   Genes: Chst12 or Chst14 or Chst13 or Chst11

6. chondroitin glucuronyltransferase II, Golgi apparatus
   udp-d-glucuronate + chondroitin sulfate a (galnac4s-glca), b (idoa2s-galnac4s), and e (galnac4,6dis-glca), precursor 1 -> H+ + udp c9h11n2o12p2 + chondroitin sulfate a (galnac4s-glca) and b (idoa2s-galnac4s), precursor 2  (Golgi apparatus)
   Genes: (Chsy1 and Chpf) or (Chsy3 and Chpf) or (Chsy1 and Chpf2) or (Chsy3 and Chpf2)

7. uridine diphosphoacetylgalactosamine-chondroitin acetylgalactosaminyltransferase II, Golgi
   udp-n-acetyl-d-glucosamine + chondroitin sulfate a (galnac4s-glca) and b (idoa2s-galnac4s), precursor 2 -> H+ + udp c9h11n2o12p2 + chondroitin sulfate a (galnac4s-glca) and b (idoa2s-galnac4s), precursor 3  (Golgi apparatus)
   Genes: (Chsy1 and Chpf) or (Chsy3 and Chpf) or Csgalnact2 or Csgalnact1

8. chondroitin-glucuronate 5-epimerase
   chondroitin sulfate a (galnac4s-glca) and b (idoa2s-galnac4s), precursor 3 -> chondroitin sulfate b (idoa2s-galnac4s), precursor 4  (Golgi apparatus)
   Genes: Dse

9. chondroitin 4-sulfotransferase, Golgi apparatus
   3'-phosphoadenosine 5'-phosphosulfate; (2r,3s,4r,5r)-5-(6-amino-9h-purin-9-yl)-4-hydroxy-2-({[(sulfonatooxy)phosphinato]oxy}methyl)oxolan-3-yl phosphate + chondroitin sulfate b (idoa2s-galnac4s), precursor 4 -> H+ + adenosine 3',5'-bismonophosphate + chondroitin sulfate b (idoa2s-galnac4s), precursor 5  (Golgi apparatus)
   Genes: Chst12 or Chst14 or Chst13 or Chst11

10. uronyl 2-sulfotransferase, Golgi
   3'-phosphoadenosine 5'-phosphosulfate; (2r,3s,4r,5r)-5-(6-amino-9h-purin-9-yl)-4-hydroxy-2-({[(sulfonatooxy)phosphinato]oxy}methyl)oxolan-3-yl phosphate + chondroitin sulfate b (idoa2s-galnac4s), precursor 5 -> H+ + adenosine 3',5'-bismonophosphate + chondroitin sulfate b / dermatan sulfate (idoa2s-galnac4s) proteoglycan  (Golgi apparatus)
   Genes: Ust

11. chondroitin 4-sulfotransferase, Golgi apparatus
   3'-phosphoadenosine 5'-phosphosulfate; (2r,3s,4r,5r)-5-(6-amino-9h-purin-9-yl)-4-hydroxy-2-({[(sulfonatooxy)phosphinato]oxy}methyl)oxolan-3-yl phosphate + chondroitin sulfate a (galnac4s-glca) and b (idoa2s-galnac4s), precursor 3 -> H+ + adenosine 3',5'-bismonophosphate + chondroitin sulfate a (galnac4s-glca) proteoglycan  (Golgi apparatus)
   Genes: Chst12 or Chst14 or Chst13 or Chst11

12. chondroitin 6-sulfotransferase, Golgi apparatus
   2 3'-phosphoadenosine 5'-phosphosulfate; (2r,3s,4r,5r)-5-(6-amino-9h-purin-9-yl)-4-hydroxy-2-({[(sulfonatooxy)phosphinato]oxy}methyl)oxolan-3-yl phosphate + chondroitin sulfate a (galnac4s-glca), b (idoa2s-galnac4s), and e (galnac4,6dis-glca), precursor 1 -> 2 H+ + 2 adenosine 3',5'-bismonophosphate + chondroitin sulfate e (galnac4,6dis-glca), precursor 2  (Golgi apparatus)
   Genes: Chst7

13. chondroitin glucuronyltransferase II, Golgi apparatus
   udp-d-glucuronate + chondroitin sulfate e (galnac4,6dis-glca), precursor 2 -> H+ + udp c9h11n2o12p2 + chondroitin sulfate e (galnac4,6dis-glca), precursor 3  (Golgi apparatus)
   Genes: (Chsy1 and Chpf) or (Chsy3 and Chpf) or (Chsy1 and Chpf2) or (Chsy3 and Chpf2)

14. uridine diphosphoacetylgalactosamine-chondroitin acetylgalactosaminyltransferase II, Golgi
   udp-n-acetyl-d-glucosamine + chondroitin sulfate e (galnac4,6dis-glca), precursor 3 -> H+ + udp c9h11n2o12p2 + chondroitin sulfate e (galnac4,6dis-glca), precursor 4  (Golgi apparatus)
   Genes: (Chsy1 and Chpf) or (Chsy3 and Chpf) or Csgalnact2 or Csgalnact1

15. chondroitin 4-sulfotransferase, Golgi apparatus
   3'-phosphoadenosine 5'-phosphosulfate; (2r,3s,4r,5r)-5-(6-amino-9h-purin-9-yl)-4-hydroxy-2-({[(sulfonatooxy)phosphinato]oxy}methyl)oxolan-3-yl phosphate + chondroitin sulfate e (galnac4,6dis-glca), precursor 4 -> H+ + adenosine 3',5'-bismonophosphate + chondroitin sulfate e (galnac4,6dis-glca), precursor 5a  (Golgi apparatus)
   Genes: Chst12 or Chst14 or Chst13 or Chst11

16. chondroitin 6-sulfotransferase, Golgi apparatus
   3'-phosphoadenosine 5'-phosphosulfate; (2r,3s,4r,5r)-5-(6-amino-9h-purin-9-yl)-4-hydroxy-2-({[(sulfonatooxy)phosphinato]oxy}methyl)oxolan-3-yl phosphate + chondroitin sulfate e (galnac4,6dis-glca), precursor 5a -> H+ + adenosine 3',5'-bismonophosphate + chondroitin sulfate e (galnac4,6dis-glca) proteoglycan  (Golgi apparatus)
   Genes: Chst7

17. chondroitin 6-sulfotransferase, Golgi apparatus
   3'-phosphoadenosine 5'-phosphosulfate; (2r,3s,4r,5r)-5-(6-amino-9h-purin-9-yl)-4-hydroxy-2-({[(sulfonatooxy)phosphinato]oxy}methyl)oxolan-3-yl phosphate + chondroitin sulfate e (galnac4,6dis-glca), precursor 4 -> H+ + adenosine 3',5'-bismonophosphate + chondroitin sulfate e (galnac4,6dis-glca), precursor 5b  (Golgi apparatus)
   Genes: Hs6st3 or Hs6st1 or Hs6st2

18. chondroitin 4-sulfotransferase, Golgi apparatus
   3'-phosphoadenosine 5'-phosphosulfate; (2r,3s,4r,5r)-5-(6-amino-9h-purin-9-yl)-4-hydroxy-2-({[(sulfonatooxy)phosphinato]oxy}methyl)oxolan-3-yl phosphate + chondroitin sulfate e (galnac4,6dis-glca), precursor 5b -> H+ + adenosine 3',5'-bismonophosphate + chondroitin sulfate e (galnac4,6dis-glca) proteoglycan  (Golgi apparatus)

19. chondroitin 6-sulfotransferase, Golgi apparatus
   2 3'-phosphoadenosine 5'-phosphosulfate; (2r,3s,4r,5r)-5-(6-amino-9h-purin-9-yl)-4-hydroxy-2-({[(sulfonatooxy)phosphinato]oxy}methyl)oxolan-3-yl phosphate + chondroitin sulfate precursor (galnac-glca-(gal)2-xyl-l-ser (protein)) -> 2 H+ + 2 adenosine 3',5'-bismonophosphate + chondroitin sulfate c (galnac6s-glca) and d (glcnac6s-glca2s), precursor 1  (Golgi apparatus)
   Genes: Hs6st3 or Hs6st1 or Hs6st2

20. chondroitin glucuronyltransferase II, Golgi apparatus
   udp-d-glucuronate + chondroitin sulfate c (galnac6s-glca) and d (glcnac6s-glca2s), precursor 1 -> H+ + udp c9h11n2o12p2 + chondroitin sulfate c (galnac6s-glca), precursor 2  (Golgi apparatus)
   Genes: (Chsy1 and Chpf) or (Chsy3 and Chpf) or (Chsy1 and Chpf2) or (Chsy3 and Chpf2)

21. uridine diphosphoacetylgalactosamine-chondroitin acetylgalactosaminyltransferase II, Golgi
   udp-n-acetyl-d-glucosamine + chondroitin sulfate c (galnac6s-glca), precursor 2 -> H+ + udp c9h11n2o12p2 + chondroitin sulfate c (galnac6s-glca), precursor 3  (Golgi apparatus)
   Genes: (Chsy1 and Chpf) or (Chsy3 and Chpf) or Csgalnact2 or Csgalnact1

22. chondroitin 6-sulfotransferase, Golgi apparatus
   3'-phosphoadenosine 5'-phosphosulfate; (2r,3s,4r,5r)-5-(6-amino-9h-purin-9-yl)-4-hydroxy-2-({[(sulfonatooxy)phosphinato]oxy}methyl)oxolan-3-yl phosphate + chondroitin sulfate c (galnac6s-glca), precursor 3 -> H+ + adenosine 3',5'-bismonophosphate + chondroitin sulfate c (galnac6s-glca) proteoglycan  (Golgi apparatus)
   Genes: Hs6st3 or Hs6st1 or Hs6st2

23. chondroitin 2-sulfotransferase, Golgi
   3'-phosphoadenosine 5'-phosphosulfate; (2r,3s,4r,5r)-5-(6-amino-9h-purin-9-yl)-4-hydroxy-2-({[(sulfonatooxy)phosphinato]oxy}methyl)oxolan-3-yl phosphate + chondroitin sulfate c (galnac6s-glca) and d (glcnac6s-glca2s), precursor 1 -> H+ + adenosine 3',5'-bismonophosphate + chondroitin sulfate d (glcnac6s-glca2s) precursor 2  (Golgi apparatus)
   Genes: Ust

24. chondroitin glucuronyltransferase II, Golgi apparatus
   udp-d-glucuronate + chondroitin sulfate d (glcnac6s-glca2s) precursor 2 -> H+ + udp c9h11n2o12p2 + chondroitin sulfate d (glcnac6s-glca2s), precursor 3  (Golgi apparatus)
   Genes: (Chsy1 and Chpf) or (Chsy3 and Chpf) or (Chsy1 and Chpf2) or (Chsy3 and Chpf2)

25. uridine diphosphoacetylgalactosamine-chondroitin acetylgalactosaminyltransferase II, Golgi
   udp-n-acetyl-d-glucosamine + chondroitin sulfate d (glcnac6s-glca2s), precursor 3 -> H+ + udp c9h11n2o12p2 + chondroitin sulfate d (glcnac6s-glca2s), precursor 4  (Golgi apparatus)
   Genes: (Chsy1 and Chpf) or (Chsy3 and Chpf) or Csgalnact2 or Csgalnact1

26. chondroitin 6-sulfotransferase, Golgi apparatus
   3'-phosphoadenosine 5'-phosphosulfate; (2r,3s,4r,5r)-5-(6-amino-9h-purin-9-yl)-4-hydroxy-2-({[(sulfonatooxy)phosphinato]oxy}methyl)oxolan-3-yl phosphate + chondroitin sulfate d (glcnac6s-glca2s), precursor 4 -> H+ + adenosine 3',5'-bismonophosphate + chondroitin sulfate d (glcnac6s-glca2s), precursor 5  (Golgi apparatus)
   Genes: Hs6st3 or Hs6st1 or Hs6st2

27. chondroitin 2-sulfotransferase, Golgi
   3'-phosphoadenosine 5'-phosphosulfate; (2r,3s,4r,5r)-5-(6-amino-9h-purin-9-yl)-4-hydroxy-2-({[(sulfonatooxy)phosphinato]oxy}methyl)oxolan-3-yl phosphate + chondroitin sulfate d (glcnac6s-glca2s), precursor 5 -> H+ + adenosine 3',5'-bismonophosphate + chondroitin sulfate d (glcnac6s-glca2s) proteoglycan  (Golgi apparatus)
   Genes: Ust

28. alpha-N-acetylglucosaminyltransferase I, Golgi apparatus
   udp-n-acetyl-d-glucosamine + chondroitin sulfate/heparan sulfate linkage region (glca-(gal)2-xyl-l-ser (protein)) -> H+ + udp c9h11n2o12p2 + heparan sulfate, precursor 1  (Golgi apparatus)
   Genes: Extl3 or Extl2

29. heparan glucuronyltransferase II
   udp-d-glucuronate + heparan sulfate, precursor 1 -> H+ + udp c9h11n2o12p2 + heparan sulfate, precursor 2  (Golgi apparatus)
   Genes: Ext1 and Ext2

30. Alpha-N-acetylglucosaminyltransferase II
   udp-n-acetyl-d-glucosamine + heparan sulfate, precursor 2 -> H+ + udp c9h11n2o12p2 + heparan sulfate, precursor 3  (Golgi apparatus)
   Genes: (Extl3 or Extl1 or Ext1) and Ext2

31. heparan glucuronyltransferase II
   udp-d-glucuronate + heparan sulfate, precursor 3 -> H+ + udp c9h11n2o12p2 + heparan sulfate, precursor 4  (Golgi apparatus)
   Genes: Ext1 and Ext2

32. alpha-N-acetylglucosaminyltransferase II
   udp-n-acetyl-d-glucosamine + heparan sulfate, precursor 4 -> H+ + udp c9h11n2o12p2 + heparan sulfate, precursor 5  (Golgi apparatus)
   Genes: (Extl3 or Extl1 or Ext1) and Ext2

33. heparan glucuronyltransferase II
   udp-d-glucuronate + heparan sulfate, precursor 5 -> H+ + udp c9h11n2o12p2 + heparan sulfate, precursor 6  (Golgi apparatus)
   Genes: Ext1 and Ext2

34. alpha-N-acetylglucosaminyltransferase II
   udp-n-acetyl-d-glucosamine + heparan sulfate, precursor 6 -> H+ + udp c9h11n2o12p2 + heparan sulfate, precursor 7  (Golgi apparatus)
   Genes: (Extl3 or Extl1 or Ext1) and Ext2

35. heparan glucuronyltransferase II
   udp-d-glucuronate + heparan sulfate, precursor 7 -> H+ + udp c9h11n2o12p2 + heparan sulfate, precursor 8  (Golgi apparatus)
   Genes: Ext1 and Ext2

36. alpha-N-acetylglucosaminyltransferase II
   udp-n-acetyl-d-glucosamine + heparan sulfate, precursor 8 -> H+ + udp c9h11n2o12p2 + heparan sulfate, precursor 9  (Golgi apparatus)
   Genes: (Extl3 or Extl1 or Ext1) and Ext2

37. GlcNAc N-deacetylase / N-sulfotransferase
   4 h2o + 4 3'-phosphoadenosine 5'-phosphosulfate; (2r,3s,4r,5r)-5-(6-amino-9h-purin-9-yl)-4-hydroxy-2-({[(sulfonatooxy)phosphinato]oxy}methyl)oxolan-3-yl phosphate + heparan sulfate, precursor 9 -> 4 H+ + 4 adenosine 3',5'-bismonophosphate + 4 acetate + heparan sulfate, precursor 10  (Golgi apparatus)
   Genes: LOC100758983 or LOC100762108 or Ndst1 or Ndst2

38. heparosan-N-sulfate-glucuronate 5-epimerase
   heparan sulfate, precursor 10 -> heparan sulfate, precursor 11  (Golgi apparatus)
   Genes: Glce

39. uronyl 2-sulfotransferase, Golgi
   2 3'-phosphoadenosine 5'-phosphosulfate; (2r,3s,4r,5r)-5-(6-amino-9h-purin-9-yl)-4-hydroxy-2-({[(sulfonatooxy)phosphinato]oxy}methyl)oxolan-3-yl phosphate + heparan sulfate, precursor 11 -> 2 H+ + 2 adenosine 3',5'-bismonophosphate + heparan sulfate, precursor 12  (Golgi apparatus)
   Genes: LOC100760748

40. heparan sulfate 6-sulfotransferase, Golgi apparatus
   3 3'-phosphoadenosine 5'-phosphosulfate; (2r,3s,4r,5r)-5-(6-amino-9h-purin-9-yl)-4-hydroxy-2-({[(sulfonatooxy)phosphinato]oxy}methyl)oxolan-3-yl phosphate + heparan sulfate, precursor 12 -> 3 H+ + 3 adenosine 3',5'-bismonophosphate + heparan sulfate, precursor 13  (Golgi apparatus)
   Genes: Hs6st3 or Hs6st1 or Hs6st2

41. heparin-glucosamine 3-O-sulfotransferase
   3'-phosphoadenosine 5'-phosphosulfate; (2r,3s,4r,5r)-5-(6-amino-9h-purin-9-yl)-4-hydroxy-2-({[(sulfonatooxy)phosphinato]oxy}methyl)oxolan-3-yl phosphate + heparan sulfate, precursor 13 -> H+ + adenosine 3',5'-bismonophosphate + heparan sulfate, precursor 14  (Golgi apparatus)
   Genes: Hs3st1 or Hs3st2 or LOC100770573 or Hs3st5 or Hs3st6

42. heparin-glucosamine 3-O-sulfotransferase
   3'-phosphoadenosine 5'-phosphosulfate; (2r,3s,4r,5r)-5-(6-amino-9h-purin-9-yl)-4-hydroxy-2-({[(sulfonatooxy)phosphinato]oxy}methyl)oxolan-3-yl phosphate + heparan sulfate, precursor 14 -> H+ + adenosine 3',5'-bismonophosphate + heparan sulfate, precursor 15  (Golgi apparatus)
   Genes: Hs3st1 or Hs3st2 or LOC100770573 or Hs3st5 or Hs3st6

43. heparin-glucosamine 3-O-sulfotransferase
   3'-phosphoadenosine 5'-phosphosulfate; (2r,3s,4r,5r)-5-(6-amino-9h-purin-9-yl)-4-hydroxy-2-({[(sulfonatooxy)phosphinato]oxy}methyl)oxolan-3-yl phosphate + heparan sulfate, precursor 15 -> H+ + adenosine 3',5'-bismonophosphate + heparan sulfate proteoglycan  (Golgi apparatus)
   Genes: Hs3st1 or Hs3st2 or LOC100770573 or Hs3st5 or Hs3st6

44. UDP-xylose:protein xylosyltransferase, endoplasmic reticulum
   udp-d-xylose + protein-linked serine residue (glycosaminoglycan attachment site) -> H+ + udp c9h11n2o12p2 + xyl-l-ser (protein)  (endoplasmic reticulum)
   Genes: Xylt1 or Xylt2 or LOC107980432

Genes: Csgalnact1, Csgalnact2, Chsy1, Chpf, Chsy3, B3galt6, B4galt7, Dse, Glce, Chpf2, Ext1, Ext2, B3gat1, B3gat3, B3gat2, LOC100758983, LOC100762108, Ndst1, Ndst2, Extl3, Extl2, Extl1, Ust, LOC100760748, Hs3st1, Hs3st2, LOC100770573, Hs3st5, Hs3st6, Chst12, Chst14, Chst13, Chst11, Hs6st3, Hs6st1, Hs6st2, Chst7, Xylt1, Xylt2, LOC107980432